One subsystem of model_tgondii_dss (BioSystemsUM/merlinv4_paper), a genome-scale metabolic model of Toxoplasma gondii ME49: 118 reactions and 105 genes.

reaction | equation | compartment | EC | gene rule | PMID
Phenol + Oxygen + NADPH + H+ <=> Catechol + NADP+ + H2O | Oxygen + H+ + Phenol + NADPH ⇌ H2O + NADP+ + Catechol | inside | 1.14.13.7 | TGME49_220360 | -
2-Phospho-D-glycerate <=> 3-Phospho-D-glycerate | 2-Phospho-D-glycerate ⇌ 3-Phospho-D-glycerate | inside | 5.4.2.12, 5.4.2.11 | PGMII [TGME49_297060] | -
3-Phospho-D-glycerate + NAD+ <=> 3-Phosphonooxypyruvate + NADH + H+ | NAD+ + 3-Phospho-D-glycerate ⇌ 3-Phosphonooxypyruvate + H+ + NADH | inside | 1.1.1.95 | TGME49_239820 | -
O-Phospho-L-serine + 2-Oxoglutarate <=> 3-Phosphonooxypyruvate + L-Glutamate | O-Phospho-L-serine + 2-Oxoglutarate ⇌ L-Glutamate + 3-Phosphonooxypyruvate | inside | 2.6.1.52 | TGME49_218780 | -
L-Glutamate + NAD+ + H2O <=> 2-Oxoglutarate + Ammonia + NADH + H+ | H2O + L-Glutamate + NAD+ ⇌ H+ + Ammonia + NADH + 2-Oxoglutarate | inside | 1.4.1.2, 1.4.1.3, 1.4.1.14 | TGME49_249390 | -
2-Oxoglutarate + CoA + NAD+ <=> Succinyl-CoA + CO2 + NADH + H+ | NAD+ + 2-Oxoglutarate + CoA ⇌ H+ + NADH + Succinyl-CoA + CO2 | inside | 1.2.4.2, 2.3.1.61, 1.8.1.4 | PDHE3II [TGME49_206470] or TGME49_219550 or TGME49_244200 or PDHE3I [TGME49_305980] | -
ATP + Succinate + CoA <=> ADP + Orthophosphate + Succinyl-CoA | ATP + Succinate + CoA ⇌ ADP + Orthophosphate + Succinyl-CoA | inside | 6.2.1.5 | TGME49_309752 and SCSA [TGME49_290600] | -
Succinyl-CoA + Acetyl-CoA <=> CoA + 3-Oxoadipyl-CoA | Succinyl-CoA + Acetyl-CoA ⇌ 3-Oxoadipyl-CoA + CoA | inside | 2.3.1.174, 2.3.1.16 | TGME49_273740 | -
(3S)-3-Hydroxyadipyl-CoA + NAD+ <=> 3-Oxoadipyl-CoA + NADH + H+ | (3S)-3-Hydroxyadipyl-CoA + NAD+ ⇌ H+ + 3-Oxoadipyl-CoA + NADH | inside | 1.1.1.35, 1.1.1.157 | TGME49_232090 | -
L-Glutamate + NADP+ + H2O <=> 2-Oxoglutarate + Ammonia + NADPH + H+ | H2O + L-Glutamate + NADP+ ⇌ H+ + Ammonia + NADPH + 2-Oxoglutarate | inside | 1.4.1.4, 1.4.1.3, 1.4.1.13 | TGME49_293180 | -
L-Aspartate + 2-Oxoglutarate <=> Oxaloacetate + L-Glutamate | L-Aspartate + 2-Oxoglutarate ⇌ L-Glutamate + Oxaloacetate | inside | 2.6.1.1 | TGME49_248600 | -
tRNA(Glu) + L-Glutamate + ATP <=> L-Glutamyl-tRNA(Glu) + Diphosphate + AMP | L-Glutamate + ATP + tRNA(Glu) ⇌ Diphosphate + L-Glutamyl-tRNA(Glu) + AMP | inside | 6.1.1.17, 6.1.1.24 | TGME49_241870 or TGME49_263870 | -
L-Alanine + 2-Oxoglutarate <=> Pyruvate + L-Glutamate | L-Alanine + 2-Oxoglutarate ⇌ L-Glutamate + Pyruvate | inside | 2.6.1.2 | TGME49_264030 | -
Pyruvate + CoA + NAD+ <=> Acetyl-CoA + CO2 + NADH + H+ | NAD+ + Pyruvate + CoA ⇌ H+ + NADH + CO2 + Acetyl-CoA | inside | 1.2.4.1, 2.3.1.12, 1.8.1.4 | PDHE1B [TGME49_272290] or PDHE2 [TGME49_206610] or PDHE3I [TGME49_305980] or PDHE3II [TGME49_206470] or PDHE1A [TGME49_245670] | -
ATP + Acetyl-CoA + HCO3- <=> ADP + Orthophosphate + Malonyl-CoA | ATP + HCO3- + Acetyl-CoA ⇌ ADP + Malonyl-CoA + Orthophosphate | inside | 6.4.1.2 | ACC1 [TGME49_221320] or ACC2 [TGME49_218560] | -
ATP + Acetate + CoA <=> AMP + Diphosphate + Acetyl-CoA | Acetate + ATP + CoA ⇌ Diphosphate + AMP + Acetyl-CoA | inside | 6.2.1.1 | TGME49_266640 or TGME49_232580 | -
Benzoylacetyl-CoA + CoA <=> Benzoyl-CoA + Acetyl-CoA | Benzoylacetyl-CoA + CoA ⇌ Benzoyl-CoA + Acetyl-CoA | inside | 2.3.1.16 | TGME49_273740 | -
3-Oxopimeloyl-CoA + CoA <=> Glutaryl-CoA + Acetyl-CoA | 3-Oxopimeloyl-CoA + CoA ⇌ Glutaryl-CoA + Acetyl-CoA | inside | 2.3.1.16 | TGME49_273740 | -
2 Acetyl-CoA <=> CoA + Acetoacetyl-CoA | 2 Acetyl-CoA ⇌ Acetoacetyl-CoA + CoA | inside | 2.3.1.9, 2.3.1.16 | TGME49_273740 or TGME49_301120 | -
(S)-3-Hydroxybutanoyl-CoA + NADP+ <=> Acetoacetyl-CoA + NADPH + H+ | NADP+ + (S)-3-Hydroxybutanoyl-CoA ⇌ H+ + Acetoacetyl-CoA + NADPH | inside | 1.1.1.157 | TGME49_232090 | -
ATP + Citrate + CoA <=> ADP + Orthophosphate + Acetyl-CoA + Oxaloacetate | ATP + Citrate + CoA ⇌ ADP + Orthophosphate + Oxaloacetate + Acetyl-CoA | inside | 2.3.3.8 | TGME49_223840 | -
ATP + Oxaloacetate <=> ADP + Phosphoenolpyruvate + CO2 | ATP + Oxaloacetate ⇌ Phosphoenolpyruvate + ADP + CO2 | inside | 4.1.1.49 | TGME49_289930 or TGME49_289650 | -
2-Phospho-D-glycerate <=> Phosphoenolpyruvate + H2O | 2-Phospho-D-glycerate ⇌ H2O + Phosphoenolpyruvate | inside | 4.2.1.11 | TGME49_268850 or TGME49_268860 | -
ATP + Pyruvate <=> ADP + Phosphoenolpyruvate | ATP + Pyruvate ⇌ Phosphoenolpyruvate + ADP | inside | 2.7.1.40 | PYKII [TGME49_299070] or PYKI [TGME49_256760] | -
(S)-Malate + NAD+ <=> Oxaloacetate + NADH + H+ | NAD+ + (S)-Malate ⇌ H+ + NADH + Oxaloacetate | inside | 1.1.1.37, 1.1.1.299 | LDH2 [TGME49_291040] or MDH [TGME49_318430] or LDH1 [TGME49_232350] | -
ATP + Pyruvate + HCO3- <=> ADP + Orthophosphate + Oxaloacetate | ATP + Pyruvate + HCO3- ⇌ ADP + Orthophosphate + Oxaloacetate | inside | 6.4.1.1 | TGME49_284190 | -
Glutaryl-CoA + Electron-transferring flavoprotein <=> Crotonoyl-CoA + Reduced electron-transferring flavoprotein + CO2 | Electron-transferring flavoprotein + Glutaryl-CoA ⇌ Crotonoyl-CoA + Reduced electron-transferring flavoprotein + CO2 | inside | 1.3.8.6 | TGME49_231900 | -
Glutaconyl-1-CoA <=> Crotonoyl-CoA + CO2 | Glutaconyl-1-CoA ⇌ Crotonoyl-CoA + CO2 | inside | 1.3.8.6, 7.2.4.5 | TGME49_231900 | -
(S)-3-Hydroxybutanoyl-CoA <=> Crotonoyl-CoA + H2O | (S)-3-Hydroxybutanoyl-CoA ⇌ H2O + Crotonoyl-CoA | inside | 4.2.1.17 | TGME49_242390 or TGME49_317705 | -
Butanoyl-CoA + FAD <=> FADH2 + Crotonoyl-CoA | FAD + Butanoyl-CoA ⇌ Crotonoyl-CoA + FADH2 | inside | 1.3.8.1, 1.3.8.7, 1.3.3.6 | TGME49_247500 or TGME49_315480 | -
L-Aspartate 4-semialdehyde + Pyruvate <=> (2S,4S)-4-Hydroxy-2,3,4,5-tetrahydrodipicolinate + H2O | L-Aspartate 4-semialdehyde + Pyruvate ⇌ H2O + (2S,4S)-4-Hydroxy-2,3,4,5-tetrahydrodipicolinate | inside | 4.3.3.7 | TGME49_242300 | -
2,3,4,5-Tetrahydrodipicolinate + NADP+ + H2O <=> (2S,4S)-4-Hydroxy-2,3,4,5-tetrahydrodipicolinate + NADPH + H+ | H2O + 2,3,4,5-Tetrahydrodipicolinate + NADP+ ⇌ H+ + NADPH + (2S,4S)-4-Hydroxy-2,3,4,5-tetrahydrodipicolinate | inside | 1.17.1.8 | TGME49_243680 | -
2,3,4,5-Tetrahydrodipicolinate + NAD+ + H2O <=> (2S,4S)-4-Hydroxy-2,3,4,5-tetrahydrodipicolinate + NADH + H+ | H2O + 2,3,4,5-Tetrahydrodipicolinate + NAD+ ⇌ H+ + NADH + (2S,4S)-4-Hydroxy-2,3,4,5-tetrahydrodipicolinate | inside | 1.17.1.8 | TGME49_243680 | -
ATP + L-Glutamate + Ammonia <=> ADP + Orthophosphate + L-Glutamine | L-Glutamate + Ammonia + ATP ⇌ ADP + Orthophosphate + L-Glutamine | inside | 6.3.1.2 | TGME49_273490 | -
Isocitrate + NADP+ <=> 2-Oxoglutarate + CO2 + NADPH + H+ | NADP+ + Isocitrate ⇌ H+ + NADPH + 2-Oxoglutarate + CO2 | inside | 1.1.1.42 | TGME49_266760 or TGME49_313140 | -
Oxalosuccinate <=> 2-Oxoglutarate + CO2 | Oxalosuccinate ⇌ 2-Oxoglutarate + CO2 | inside | 1.1.1.42 | TGME49_313140 or TGME49_266760 | -
ATP + 3-Phospho-D-glycerate <=> ADP + 3-Phospho-D-glyceroyl phosphate | ATP + 3-Phospho-D-glycerate ⇌ ADP + 3-Phospho-D-glyceroyl phosphate | inside | 2.7.2.3 | PGKII [TGME49_222020] or PGKI [TGME49_318230] | -
D-Glyceraldehyde 3-phosphate + Orthophosphate + NAD+ <=> 3-Phospho-D-glyceroyl phosphate + NADH + H+ | NAD+ + Orthophosphate + D-Glyceraldehyde 3-phosphate ⇌ H+ + NADH + 3-Phospho-D-glyceroyl phosphate | inside | 1.2.1.59, 1.2.1.12 | GAPDH2 [TGME49_269190] or GAPDH1 [TGME49_289690] | -
D-Glucose 1-phosphate <=> alpha-D-Glucose 6-phosphate | D-Glucose 1-phosphate ⇌ alpha-D-Glucose 6-phosphate | inside | 5.4.2.2, 5.4.2.5 | GPM2 [TGME49_318580] | -
alpha-D-Glucose 6-phosphate <=> beta-D-Glucose 6-phosphate | alpha-D-Glucose 6-phosphate ⇌ beta-D-Glucose 6-phosphate | inside | 5.3.1.9, 5.1.3.15 | GPI [TGME49_283780] | -
beta-D-Glucose 6-phosphate <=> beta-D-Fructose 6-phosphate | beta-D-Glucose 6-phosphate ⇌ beta-D-Fructose 6-phosphate | inside | 5.3.1.9 | GPI [TGME49_283780] | -
Diphosphate + beta-D-Fructose 6-phosphate <=> Orthophosphate + beta-D-Fructose 1,6-bisphosphate | Diphosphate + beta-D-Fructose 6-phosphate ⇌ beta-D-Fructose 1,6-bisphosphate + Orthophosphate | inside | 2.7.1.90 | PFKII [TGME49_226960] or TGME49_240890 | -
beta-D-Fructose 1,6-bisphosphate <=> Glycerone phosphate + D-Glyceraldehyde 3-phosphate | beta-D-Fructose 1,6-bisphosphate ⇌ Glycerone phosphate + D-Glyceraldehyde 3-phosphate | inside | 4.1.2.13 | TGME49_321900 or TGME49_236050 or TGME49_236040 | -
D-Fructose 1-phosphate <=> Glycerone phosphate + D-Glyceraldehyde | D-Fructose 1-phosphate ⇌ D-Glyceraldehyde + Glycerone phosphate | inside | 4.1.2.13 | TGME49_236040 or TGME49_321900 or TGME49_236050 | -
D-Glyceraldehyde 3-phosphate <=> Glycerone phosphate | D-Glyceraldehyde 3-phosphate ⇌ Glycerone phosphate | inside | 5.3.1.1 | TPI-II [TGME49_233500] or TPI-I [TGME49_225930] | -
D-Fructose 1,6-bisphosphate <=> Glycerone phosphate + D-Glyceraldehyde 3-phosphate | D-Fructose 1,6-bisphosphate ⇌ Glycerone phosphate + D-Glyceraldehyde 3-phosphate | inside | 4.1.2.13 | TGME49_321900 or TGME49_236050 or TGME49_236040 | -
Sedoheptulose 1,7-bisphosphate <=> Glycerone phosphate + D-Erythrose 4-phosphate | Sedoheptulose 1,7-bisphosphate ⇌ Glycerone phosphate + D-Erythrose 4-phosphate | inside | 4.1.2.13 | TGME49_321900 or TGME49_236050 or TGME49_236040 | -
Sedoheptulose 7-phosphate + D-Glyceraldehyde 3-phosphate <=> D-Erythrose 4-phosphate + beta-D-Fructose 6-phosphate | Sedoheptulose 7-phosphate + D-Glyceraldehyde 3-phosphate ⇌ beta-D-Fructose 6-phosphate + D-Erythrose 4-phosphate | inside | 2.2.1.2 | TGME49_229360 | -
D-Fructose 6-phosphate + D-Glyceraldehyde 3-phosphate <=> D-Erythrose 4-phosphate + D-Xylulose 5-phosphate | D-Fructose 6-phosphate + D-Glyceraldehyde 3-phosphate ⇌ D-Xylulose 5-phosphate + D-Erythrose 4-phosphate | inside | 2.2.1.1 | TGME49_318310 | -
D-Ribulose 5-phosphate <=> D-Xylulose 5-phosphate | D-Ribulose 5-phosphate ⇌ D-Xylulose 5-phosphate | inside | 5.1.3.1 | TGME49_247670 | -
Sedoheptulose 7-phosphate + D-Glyceraldehyde 3-phosphate <=> D-Ribose 5-phosphate + D-Xylulose 5-phosphate | Sedoheptulose 7-phosphate + D-Glyceraldehyde 3-phosphate ⇌ D-Xylulose 5-phosphate + D-Ribose 5-phosphate | inside | 2.2.1.1 | TGME49_318310 | -
D-Ribose 5-phosphate <=> D-Ribulose 5-phosphate | D-Ribose 5-phosphate ⇌ D-Ribulose 5-phosphate | inside | 5.3.1.6 | TGME49_239310 | -
6-Phospho-D-gluconate + NADP+ <=> D-Ribulose 5-phosphate + CO2 + NADPH + H+ | NADP+ + 6-Phospho-D-gluconate ⇌ H+ + NADPH + D-Ribulose 5-phosphate + CO2 | inside | 1.1.1.44, 1.1.1.351 | TGME49_307850 or TGME49_242600 | -
ATP + D-Ribose 5-phosphate <=> AMP + 5-Phospho-alpha-D-ribose 1-diphosphate | ATP + D-Ribose 5-phosphate ⇌ AMP + 5-Phospho-alpha-D-ribose 1-diphosphate | inside | 2.7.6.1 | TGME49_284580 or TGME49_220100 | -
beta-D-Fructose 6-phosphate + D-Glyceraldehyde 3-phosphate <=> D-Erythrose 4-phosphate + D-Xylulose 5-phosphate | beta-D-Fructose 6-phosphate + D-Glyceraldehyde 3-phosphate ⇌ D-Xylulose 5-phosphate + D-Erythrose 4-phosphate | inside | 2.2.1.1 | TGME49_318310 | -
beta-D-Fructose 1,6-bisphosphate + H2O <=> beta-D-Fructose 6-phosphate + Orthophosphate | H2O + beta-D-Fructose 1,6-bisphosphate ⇌ beta-D-Fructose 6-phosphate + Orthophosphate | inside | 3.1.3.11 | TGME49_205380 or TGME49_247510 | -
alpha-D-Glucose 6-phosphate <=> beta-D-Fructose 6-phosphate | alpha-D-Glucose 6-phosphate ⇌ beta-D-Fructose 6-phosphate | inside | 5.3.1.9 | GPI [TGME49_283780] | -
beta-D-Glucose 6-phosphate + NADP+ <=> D-Glucono-1,5-lactone 6-phosphate + NADPH + H+ | beta-D-Glucose 6-phosphate + NADP+ ⇌ D-Glucono-1,5-lactone 6-phosphate + H+ + NADPH | inside | 1.1.1.49, 1.1.1.363 | TGME49_294200 | -
ATP + beta-D-Glucose <=> ADP + beta-D-Glucose 6-phosphate | ATP + beta-D-Glucose ⇌ beta-D-Glucose 6-phosphate + ADP | inside | 2.7.1.2, 2.7.1.1 | TGME49_265450 | -
ATP + alpha-D-Glucose <=> ADP + alpha-D-Glucose 6-phosphate | alpha-D-Glucose + ATP ⇌ ADP + alpha-D-Glucose 6-phosphate | inside | 2.7.1.2, 2.7.1.1 | TGME49_265450 | -
2,4,5-Trichloro-2,5-cyclohexadiene-1-ol <=> 2,5-Dichlorophenol + Hydrochloric acid | 2,4,5-Trichloro-2,5-cyclohexadiene-1-ol ⇌ 2,5-Dichlorophenol + Hydrochloric acid | inside | - | - | -
2-Chloro-2,5-dihydro-5-oxofuran-2-acetate <=> cis-4-Carboxymethylenebut-2-en-4-olide + Hydrochloric acid | 2-Chloro-2,5-dihydro-5-oxofuran-2-acetate ⇌ cis-4-Carboxymethylenebut-2-en-4-olide + Hydrochloric acid | inside | - | - | -
1,2,4-Trichlorobenzene + Hydrochloric acid <=> 1,3,4,6-Tetrachloro-1,4-cyclohexadiene | Hydrochloric acid + 1,2,4-Trichlorobenzene ⇌ 1,3,4,6-Tetrachloro-1,4-cyclohexadiene | inside | - | - | -
5,10-Methylenetetrahydrofolate + NADP+ <=> 5,10-Methenyltetrahydrofolate + NADPH | NADP+ + 5,10-Methylenetetrahydrofolate ⇌ 5,10-Methenyltetrahydrofolate + NADPH | inside | 1.5.1.5 | TGME49_257625 | -
5-(N-Methyl-4,5-dihydro-1H-pyrrol-2-yl)pyridin-2-ol + H2O <=> 6-Hydroxypseudooxynicotine | H2O + 5-(N-Methyl-4,5-dihydro-1H-pyrrol-2-yl)pyridin-2-ol ⇌ 6-Hydroxypseudooxynicotine | inside | 1.5.3.5, 1.5.3.6 | - | -
4-Carboxy-2-hydroxy-6-methoxy-6-oxohexa-2,4-dienoate <=> 2-Pyrone-4,6-dicarboxylate + Methanol | 4-Carboxy-2-hydroxy-6-methoxy-6-oxohexa-2,4-dienoate ⇌ 2-Pyrone-4,6-dicarboxylate + Methanol | inside | - | - | -
cis-3-Chloro-2-propene-1-ol + NAD+ <=> cis-3-Chloroallyl aldehyde + NADH + H+ | cis-3-Chloro-2-propene-1-ol + NAD+ ⇌ H+ + NADH + cis-3-Chloroallyl aldehyde | inside | 1.1.1.1 | TGME49_311780 | -
cis-3-Chloroallyl aldehyde + H2O <=> cis-3-Chloroacrylic acid + 2 H+ | H2O + cis-3-Chloroallyl aldehyde ⇌ 2 H+ + cis-3-Chloroacrylic acid | inside | 1.2.1.3 | TGME49_288450 or TGME49_264000 | -
(2R,3R)-3-Methylglutamyl-5-semialdehyde-N6-lysine <=> L-Pyrrolysine + H2O | (2R,3R)-3-Methylglutamyl-5-semialdehyde-N6-lysine ⇌ H2O + L-Pyrrolysine | inside | - | - | -
3-Hydroxypropionyl-CoA <=> Propenoyl-CoA + H2O | 3-Hydroxypropionyl-CoA ⇌ H2O + Propenoyl-CoA | inside | 4.2.1.116, 4.2.1.17 | TGME49_317705 | -
Nitrite + NAD+ + H2O <=> Nitrate + NADH + H+ | H2O + NAD+ + Nitrite ⇌ H+ + NADH + Nitrate | inside | 1.7.1.1, 1.7.1.2 | TGME49_276110 | -
Glycolate + NAD+ <=> Glyoxylate + NADH + H+ | Glycolate + NAD+ ⇌ H+ + Glyoxylate + NADH | inside | 1.1.1.29, 1.1.1.26 | TGME49_214760 | -
(2-Naphthyl)methanol + NAD+ <=> 2-Naphthaldehyde + NADH + H+ | (2-Naphthyl)methanol + NAD+ ⇌ H+ + NADH + 2-Naphthaldehyde | inside | 1.1.1.1 | TGME49_311780 | -
Isocitrate + NADP+ <=> Oxalosuccinate + NADPH + H+ | NADP+ + Isocitrate ⇌ H+ + Oxalosuccinate + NADPH | inside | 1.1.1.42 | TGME49_313140 or TGME49_266760 | -
D-Fructose 1,6-bisphosphate + H2O <=> D-Fructose 6-phosphate + Orthophosphate | H2O + D-Fructose 1,6-bisphosphate ⇌ D-Fructose 6-phosphate + Orthophosphate | inside | 3.1.3.11 | TGME49_247510 or TGME49_205380 | -
Sedoheptulose 1,7-bisphosphate + H2O <=> Sedoheptulose 7-phosphate + Orthophosphate | H2O + Sedoheptulose 1,7-bisphosphate ⇌ Orthophosphate + Sedoheptulose 7-phosphate | inside | 3.1.3.11, 3.1.3.37 | TGME49_247510 or TGME49_205380 or TGME49_235700 | -
trans-3-Chloro-2-propene-1-ol + NAD+ <=> trans-3-Chloroallyl aldehyde + NADH + H+ | trans-3-Chloro-2-propene-1-ol + NAD+ ⇌ H+ + trans-3-Chloroallyl aldehyde + NADH | inside | 1.1.1.1 | TGME49_311780 | -
trans-3-Chloroallyl aldehyde + H2O <=> trans-3-Chloroacrylic acid + 2 H+ | H2O + trans-3-Chloroallyl aldehyde ⇌ 2 H+ + trans-3-Chloroacrylic acid | inside | 1.2.1.3 | TGME49_288450 or TGME49_264000 | -
ATP + L-Homoserine <=> ADP + O-Phospho-L-homoserine | ATP + L-Homoserine ⇌ ADP + O-Phospho-L-homoserine | inside | 2.7.1.39 | TGME49_216640 | -
O-Phospho-L-homoserine + H2O <=> L-Threonine + Orthophosphate | H2O + O-Phospho-L-homoserine ⇌ L-Threonine + Orthophosphate | inside | 4.2.3.1 | TGME49_220840 | -
Isocitrate <=> cis-Aconitate + H2O | Isocitrate ⇌ H2O + cis-Aconitate | inside | 4.2.1.3 | TGME49_226730 | -
Citrate <=> cis-Aconitate + H2O | Citrate ⇌ H2O + cis-Aconitate | inside | 4.2.1.3 | TGME49_226730 | -
5-Carboxy-2-pentenoyl-CoA + H2O <=> (3S)-3-Hydroxyadipyl-CoA | H2O + 5-Carboxy-2-pentenoyl-CoA ⇌ (3S)-3-Hydroxyadipyl-CoA | inside | 4.2.1.17 | TGME49_224090 | -
L-Aspartate 4-semialdehyde + Orthophosphate + NADP+ <=> 4-Phospho-L-aspartate + NADPH + H+ | NADP+ + L-Aspartate 4-semialdehyde + Orthophosphate ⇌ H+ + 4-Phospho-L-aspartate + NADPH | inside | 1.2.1.11 | TGME49_205420 | -
ATP + L-Aspartate <=> ADP + 4-Phospho-L-aspartate | L-Aspartate + ATP ⇌ ADP + 4-Phospho-L-aspartate | inside | 2.7.2.4 | TGME49_227090 | -
(S)-Malate <=> Fumarate + H2O | (S)-Malate ⇌ H2O + Fumarate | inside | 4.2.1.2 | TGME49_267330 | -
D-Glycerate + NAD+ <=> Hydroxypyruvate + NADH + H+ | D-Glycerate + NAD+ ⇌ H+ + NADH + Hydroxypyruvate | inside | 1.1.1.81, 1.1.1.29, 1.1.1.26 | TGME49_214760 | -
N-Methylmyosmine + H2O <=> Pseudooxynicotine | H2O + N-Methylmyosmine ⇌ Pseudooxynicotine | inside | - | - | -
3'-Phosphoadenylyl sulfate + H2O <=> Adenylyl sulfate + Orthophosphate | H2O + 3'-Phosphoadenylyl sulfate ⇌ Orthophosphate + Adenylyl sulfate | inside | 3.1.3.7 | TGME49_223672 | -
ATP + Sulfate <=> Diphosphate + Adenylyl sulfate | ATP + Sulfate ⇌ Diphosphate + Adenylyl sulfate | inside | 2.7.7.4 | TGME49_282230 | -
4-Nitrophenyl phosphate + H2O <=> 4-Nitrophenol + Orthophosphate | H2O + 4-Nitrophenyl phosphate ⇌ Orthophosphate + 4-Nitrophenol | inside | 3.1.3.1, 3.1.3.2, 3.1.3.41 | TGME49_297650 or IMC2A [TGME49_228170] or GAP50 [TGME49_219320] or TGME49_228160 | -
meso-2,6-Diaminoheptanedioate <=> L-Lysine + CO2 | meso-2,6-Diaminoheptanedioate ⇌ L-Lysine + CO2 | inside | 4.1.1.20 | TGME49_278740 | -
Parathion + [Reduced NADPH---hemoprotein reductase] + Oxygen <=> Paraoxon + [Oxidized NADPH---hemoprotein reductase] + Sulfur + H2O | Oxygen + Parathion + [Reduced NADPH---hemoprotein reductase] ⇌ H2O + [Oxidized NADPH---hemoprotein reductase] + Paraoxon + Sulfur | inside | 1.14.14.1 | TGME49_315770 | -
(2R)-3-Sulfolactate + NAD+ <=> 3-Sulfopyruvate + NADH + H+ | (2R)-3-Sulfolactate + NAD+ ⇌ H+ + NADH + 3-Sulfopyruvate | inside | 1.1.1.37, 1.1.1.337 | MDH [TGME49_318430] or LDH1 [TGME49_232350] or LDH2 [TGME49_291040] | -
Caffeine + NADPH + Oxygen + H+ <=> 1,7-Dimethylxanthine + NADP+ + Formaldehyde + H2O | Oxygen + H+ + NADPH + Caffeine ⇌ H2O + Formaldehyde + NADP+ + 1,7-Dimethylxanthine | inside | 1.14.13.179, 1.14.14.1 | TGME49_315770 | -
Glutathione + Formaldehyde <=> S-(Hydroxymethyl)glutathione | Formaldehyde + Glutathione ⇌ S-(Hydroxymethyl)glutathione | inside | 4.4.1.22 | - | -
S-(Hydroxymethyl)glutathione + NAD+ <=> S-Formylglutathione + NADH + H+ | NAD+ + S-(Hydroxymethyl)glutathione ⇌ H+ + S-Formylglutathione + NADH | inside | 1.1.1.284 | TGME49_311780 | -
Benzoyl phosphate + H2O <=> Benzoate + Orthophosphate | H2O + Benzoyl phosphate ⇌ Benzoate + Orthophosphate | inside | 3.6.1.7 | TGME49_258940 | -
2,6-Dihydroxypseudooxynicotine <=> 2,6-Dihydroxy-N-methylmyosmine + H2O | 2,6-Dihydroxypseudooxynicotine ⇌ H2O + 2,6-Dihydroxy-N-methylmyosmine | inside | - | - | -
Trichloroethanol <=> Chloral | Trichloroethanol ⇌ Chloral | inside | - | - | -
Chloroacetaldehyde + NAD+ + H2O <=> Chloroacetic acid + NADH + H+ | H2O + NAD+ + Chloroacetaldehyde ⇌ H+ + NADH + Chloroacetic acid | inside | 1.2.1.3 | TGME49_288450 or TGME49_264000 | -
1-Hydroxymethylnaphthalene + NAD+ <=> 1-Naphthaldehyde + NADH + H+ | 1-Hydroxymethylnaphthalene + NAD+ ⇌ H+ + 1-Naphthaldehyde + NADH | inside | 1.1.1.1 | TGME49_311780 | -
2 5-Aminolevulinate <=> Porphobilinogen + 2 H2O | 2 5-Aminolevulinate ⇌ 2 H2O + Porphobilinogen | inside | 4.2.1.24 | PBGS [TGME49_253900] | -
4 Porphobilinogen + H2O <=> Hydroxymethylbilane + 4 Ammonia | H2O + 4 Porphobilinogen ⇌ 4 Ammonia + Hydroxymethylbilane | inside | 2.5.1.61 | TGME49_271420 | -
Hydroxymethylbilane <=> Uroporphyrinogen III + H2O | Hydroxymethylbilane ⇌ H2O + Uroporphyrinogen III | inside | 4.2.1.75 | TGME49_264200 | -
9alpha-Hydroxyandrosta-1,4-diene-3,17-dione <=> 3-Hydroxy-9,10-secoandrosta-1,3,5(10)-triene-9,17-dione | 9alpha-Hydroxyandrosta-1,4-diene-3,17-dione ⇌ 3-Hydroxy-9,10-secoandrosta-1,3,5(10)-triene-9,17-dione | inside | - | - | -
Thiosulfate + Cyanide ion <=> Sulfite + Thiocyanate | Thiosulfate + Cyanide ion ⇌ Sulfite + Thiocyanate | inside | 2.8.1.1 | TGME49_314422 | -
Sulfite + Oxygen + H2O <=> Sulfate + Hydrogen peroxide | H2O + Oxygen + Sulfite ⇌ Sulfate + Hydrogen peroxide | inside | 1.8.3.1 | TGME49_295720 | -
2 2,3,6-Trihydroxypyridine + 2 Oxygen <=> Blue pigment + 2 Hydrogen peroxide | 2 Oxygen + 2 2,3,6-Trihydroxypyridine ⇌ Blue pigment + 2 Hydrogen peroxide | inside | - | - | -
3-Cresol + Oxygen + NADPH + H+ <=> 2,3-Dihydroxytoluene + NADP+ + H2O | Oxygen + H+ + NADPH + 3-Cresol ⇌ H2O + NADP+ + 2,3-Dihydroxytoluene | inside | 1.14.13.7 | TGME49_220360 | -
Ethanol + NAD+ <=> Acetaldehyde + NADH + H+ | NAD+ + Ethanol ⇌ H+ + Acetaldehyde + NADH | inside | 1.1.1.71, 1.1.1.1 | TGME49_311780 | -
Acetaldehyde + NAD+ + H2O <=> Acetate + NADH + H+ | H2O + NAD+ + Acetaldehyde ⇌ H+ + Acetate + NADH | inside | 1.2.1.5, 1.2.1.3 | TGME49_288450 or TGME49_264000 | -
O-Acetyl-L-serine + Hydrogen sulfide <=> L-Cysteine + Acetate | Hydrogen sulfide + O-Acetyl-L-serine ⇌ Acetate + L-Cysteine | inside | 2.5.1.65, 2.5.1.47 | TGME49_259180 or TGME49_312930 or TGME49_278910 | -
D-Allose 6-phosphate <=> D-Allulose 6-phosphate | D-Allose 6-phosphate ⇌ D-Allulose 6-phosphate | inside | 5.3.1.6 | TGME49_239310 | -
O-Phospho-L-serine + H2O <=> L-Serine + Orthophosphate | H2O + O-Phospho-L-serine ⇌ L-Serine + Orthophosphate | inside | 3.1.3.3 | TGME49_222900 | -
L-Serine + 5,6,7,8-Tetrahydromethanopterin <=> 5,10-Methylenetetrahydromethanopterin + Glycine + H2O | 5,6,7,8-Tetrahydromethanopterin + L-Serine ⇌ H2O + Glycine + 5,10-Methylenetetrahydromethanopterin | inside | 2.1.2.1 | TGME49_234190 | -
5,10-Methylenetetrahydrofolate + Glycine + H2O <=> Tetrahydrofolate + L-Serine | H2O + Glycine + 5,10-Methylenetetrahydrofolate ⇌ L-Serine + Tetrahydrofolate | inside | 2.1.2.1 | TGME49_234190 | -
1-Carboxybiuret <=> Biuret + CO2 | 1-Carboxybiuret ⇌ CO2 + Biuret | inside | - | - | -

Genes: ACC1, ACC2, TGME49_220360, PGMII, GPM2, GPI, TGME49_266640, TGME49_232580, TGME49_288450, TGME49_264000, TGME49_257625, TGME49_289930, TGME49_289650, TGME49_234190, TGME49_311780, TGME49_317705, TGME49_231900, PDHE3II, TGME49_219550, TGME49_244200, PDHE3I, TGME49_276110, LDH2, MDH, LDH1, PDHE1B, PDHE2, PDHE1A, TGME49_249390, TGME49_214760, PFKII, TGME49_240890, TGME49_236040, TGME49_321900, TGME49_236050, TGME49_313140, TGME49_266760, TPI-II, TPI-I, TGME49_247510, TGME49_205380, TGME49_235700, TGME49_284190, TGME49_273740, TGME49_265450, TGME49_241870, TGME49_263870, TGME49_229360, TGME49_239310, TGME49_216640, TGME49_239820, TGME49_294200, TGME49_226730, TGME49_293180, PGKII, PGKI, TGME49_247670, TGME49_309752, SCSA, TGME49_224090, TGME49_205420, TGME49_232090, TGME49_295720, TGME49_307850, TGME49_242600, TGME49_267330, TGME49_318310, TGME49_248600, TGME49_223672, TGME49_297650, IMC2A, GAP50, TGME49_228160, TGME49_278740, TGME49_315770, TGME49_258940, TGME49_268850, TGME49_268860, TGME49_242390, TGME49_243680, TGME49_220840, PBGS, PYKII, PYKI, TGME49_314422, TGME49_264030, TGME49_218780, TGME49_301120, TGME49_247500, TGME49_315480, TGME49_271420, TGME49_227090, TGME49_259180, TGME49_312930, TGME49_278910, TGME49_223840, TGME49_282230, TGME49_242300, TGME49_264200, TGME49_222900, GAPDH2, GAPDH1, TGME49_284580, TGME49_220100, TGME49_273490

Subsystem: Microbial metabolism in diverse environments